A KEGG organism pathway
Organism: Flavobacteriaceae bacterium UJ101 (Prokaryotes > Bacteria > Bacteroidota > unclassified Flavobacteriaceae)
The steps and any description are KEGG's general ones. This genome's genes are matched to them by orthology.

Reaction sequence 1:
(1) D-Glucose 1-phosphate => dTDP-glucose. dTTP + D-Glucose 1-phosphate <=> Diphosphate + dTDP-glucose (R02328, EC 2.7.7.24). Catalysed by glucose-1-phosphate thymidylyltransferase: UJ101_00545, UJ101_00770.
(2) dTDP-glucose => dTDP-4-oxo-6-deoxy-D-glucose. dTDP-glucose <=> dTDP-4-oxo-6-deoxy-D-glucose + H2O (R06513, EC 4.2.1.46). Catalysed by dTDP-glucose 4,6-dehydratase: rfbB|rffG (UJ101_00549).
(3) dTDP-4-oxo-6-deoxy-D-glucose <=> dTDP-4-dehydro-beta-L-rhamnose (R06514, EC 5.1.3.13). Catalysed by dTDP-4-dehydrorhamnose 3,5-epimerase: rfbC|rmlC (UJ101_00141).
(4) dTDP-4-dehydro-beta-L-rhamnose => dTDP-L-rhamnose. dTDP-L-rhamnose + NADP+ <=> dTDP-4-dehydro-beta-L-rhamnose + NADPH + H+ (R02777, EC 1.1.1.133). Catalysed by dTDP-4-dehydrorhamnose reductase: rfbD|rmlD (UJ101_01362).

Reaction sequence 2 (genes listed for only part of it):
(1) dTDP-4-oxo-6-deoxy-D-glucose => dTDP-3,4-dioxo-2,6-dideoxy-D-glucose. dTDP-4-oxo-6-deoxy-D-glucose <=> dTDP-3,4-dioxo-2,6-dideoxy-D-glucose + H2O (R05518, EC 4.2.1.159). Catalysed by dTDP-4-dehydro-6-deoxy-alpha-D-glucopyranose 2,3-dehydratase: UJ101_00308, UJ101_00547.
(2) dTDP-3,4-dioxo-2,6-dideoxy-D-glucose => dTDP-4-oxo-2,6-dideoxy-D-glucose. dTDP-3,4-dioxo-2,6-dideoxy-D-glucose + NADPH + H+ <=> dTDP-4-oxo-2,6-dideoxy-D-glucose + NADP+ (R05526, EC 1.1.1.384). Catalysed by dTDP-3,4-didehydro-2,6-dideoxy-alpha-D-glucose 3-reductase: iolG (UJ101_00307), UJ101_00546.
(3) dTDP-4-oxo-2,6-dideoxy-D-glucose => dTDP-4-oxo-2,6-dideoxy-L-mannose. Reaction R08597. No gene is listed for this step.
(4) dTDP-4-oxo-2,6-dideoxy-L-mannose => dTDP-L-olivose. Reaction R06434. No gene is listed for this step.

The pathway described above: Polyketide sugar unit biosynthesis - Flavobacteriaceae bacterium UJ101
KEGG pathway fbu00523
Class: Metabolism > Metabolism of terpenoids and polyketides

Modules complete in this genome:
dTDP-L-Rha biosynthesis, Glc-1P => dTDP-L-Rha (M00793)
